# Carbapenem biosynthesis - Shinella sp. XGS7
KEGG pathway shin00332
Organism: Shinella sp. XGS7 (Prokaryotes > Bacteria > Alphaproteobacteria > Shinella)
Derived from the reference map by orthology, which does not show that the pathway is active here.
Only part of this genome's gene assignments is listed here.
Class: Metabolism > Biosynthesis of other secondary metabolites

## Reactions
  L-Glutamate => L-Glutamyl 5-phosphate. ATP + L-Glutamate <=> ADP + L-Glutamyl 5-phosphate (R00239, EC 2.7.2.11). Catalysed by glutamate 5-kinase: proB (LHJ69_09575).
